Pseudogracilibacillus_sp_MAG_01_testmultiplegenomes (TheMEMOLab/SalmonMicrobialGenomeAtlas_SMGA): D-Glutamine and D-glutamate metabolism
Organism: an organism or community that the file does not name
3 reactions and 3 genes.
The model file names no subsystems; reactions are grouped by the subsystem or pathway that their identifiers have in BiGG, VMH, KEGG or MetaCyc, so a group may be only a fragment of its pathway.

reaction | equation | compartment | EC | gene rule | PMID
R_rxn00193: glutamate racemase | L-Glutamate <=> D-Glutamate | cytosol | 5.1.1.3 | Pseudogracilibacillus_sp._MAG_01__testmultiplegenomes.RAST.CDS.1311 | -
R_rxn02008: UDP N acetylmuramoyl L alanine D glutamate ligaseADP forming | ATP + D-Glutamate + UDP-N-acetylmuramoyl-L-alanine => H+ + ADP + Phosphate + UDP-N-acetylmuramoyl-L-alanyl-D-glutamate | cytosol | 6.3.2.9 | Pseudogracilibacillus_sp._MAG_01__testmultiplegenomes.RAST.CDS.1188 | -
R_rxn02286: UDP N acetylmuramate L alanine ligase ADP forming | ATP + L-Alanine + UDP-N-acetylmuramate => H+ + ADP + Phosphate + UDP-N-acetylmuramoyl-L-alanine | cytosol | 6.3.2.8 | Pseudogracilibacillus_sp._MAG_01__testmultiplegenomes.RAST.CDS.33 | -

Genes: Pseudogracilibacillus_sp._MAG_01__testmultiplegenomes.RAST.CDS.1311, Pseudogracilibacillus_sp._MAG_01__testmultiplegenomes.RAST.CDS.1188, Pseudogracilibacillus_sp._MAG_01__testmultiplegenomes.RAST.CDS.33